Anaplerotic Reactions in an organism or community that the file does not name
Subsystem of draft (petemeng/metagenomics-best-practices), a genome-scale metabolic model of an organism or community that the file does not name. It holds 4 reactions and 5 genes.
The model file names no subsystems; reactions are grouped by the subsystem or pathway that their identifiers have in BiGG, VMH, KEGG or MetaCyc, so a group may be only a fragment of its pathway.

- L-Malate + NADP+ → CO2 + NADPH + Pyruvate in the cytosol. Malic enzyme (NADP) (EC 1.1.1.40), encoded by SGB_021__k141_912_2.
- H2O + Diphosphate → H+ + 2 Phosphate in the cytosol. Inorganic diphosphatase (EC 3.6.1.1), encoded by SGB_021__k141_26572_7 or SGB_021__k141_38218_8 or SGB_021__k141_52569_22.
- H2O + Inorganic triphosphate → H+ + Phosphate + Diphosphate in the cytosol. Inorganic triphosphatase (EC 3.6.1.25), encoded by SGB_021__k141_26572_7 or SGB_021__k141_38218_8 or SGB_021__k141_52569_22.
- CO2 + H2O + Phosphoenolpyruvate → H+ + Oxaloacetate + Phosphate in the cytosol. Phosphoenolpyruvate carboxylase (EC 4.1.1.31), encoded by SGB_021__k141_40370_5.

Genes: SGB_021__k141_912_2, SGB_021__k141_26572_7, SGB_021__k141_38218_8, SGB_021__k141_52569_22, SGB_021__k141_40370_5